Reactions with no subsystem in an organism or community that the file does not name (part 2 of 10)
Subsystem of mCADM1 (ssbio/Alveolar-Macrophage), a genome-scale metabolic model of an organism or community that the file does not name. It holds 3001 reactions.

reaction | equation | compartment | EC | gene rule | PMID
'MAR08504' | 'MAM01715c[c]' + 'MAM02040c[c]' + 'MAM02552c[c]' -> 'MAM01716c[c]' + 2 'MAM02039c[c]' + 'MAM02553c[c]' | cytosol | - | - | -
'MAR08497' | 'MAM02039c[c]' + 'MAM02475c[c]' + 'MAM02555c[c]' -> 'MAM02148c[c]' + 'MAM02554c[c]' | cytosol | - | - | -
'MAR08499' | 'MAM02039c[c]' + 'MAM02148c[c]' + 'MAM02555c[c]' + 'MAM02630c[c]' -> 2 'MAM02040c[c]' + 'MAM02475c[c]' + 'MAM02554c[c]' | cytosol | - | - | -
'MAR08591' | 'MAM02040c[c]' + 'MAM02452c[c]' -> 'MAM01965c[c]' + 'MAM02450c[c]' | cytosol | - | - | -
'MAR05029' | 'MAM01965c[c]' <-> 'MAM01965e[e]' | cytosol | - | - | -
'MAR05450' | 'MAM01965e[e]' + 'MAM02519e[e]' -> 'MAM01965c[c]' + 'MAM02519c[c]' | cytosol | - | - | -
'MAR07675' | 'MAM01965c[c]' <-> 'MAM01965g[g]' | cytosol | - | - | -
'MAR07674' | 'MAM01965g[g]' + 'MAM03107g[g]' -> 'MAM02039g[g]' + 'MAM02332g[g]' + 'MAM03106g[g]' | cytosol | - | - | -
'MAR08913' | 'MAM02332g[g]' -> 'MAM02332c[c]' | cytosol | - | - | -
'MAR08763' | 'MAM02332c[c]' <-> 'MAM02332l[l]' | cytosol | - | - | -
'MAR08764' | 'MAM02040l[l]' + 'MAM02332l[l]' -> 'MAM01910l[l]' + 'MAM01965l[l]' | cytosol | - | - | -
'MAR08485' | 'MAM02040g[g]' + 'MAM03106g[g]' -> 'MAM02039g[g]' + 'MAM02751g[g]' + 'MAM03114g[g]' | cytosol | - | - | -
'MAR00918' | 'MAM03107c[c]' + 'MAM03114g[g]' <-> 'MAM03107g[g]' + 'MAM03114c[c]' | cytosol | - | - | -
'MAR07438' | 'MAM03000g[g]' + 'MAM03107g[g]' -> 'MAM02039g[g]' + 'MAM02960g[g]' + 'MAM03106g[g]' | cytosol | - | - | -
'MAR07171' | 'MAM01592g[g]' + 'MAM02960g[g]' -> 'MAM01590g[g]' + 'MAM02039g[g]' + 'MAM02906g[g]' | cytosol | - | - | -
'MAR07440' | 'MAM02960g[g]' + 'MAM03111g[g]' -> 'MAM01607g[g]' + 'MAM02039g[g]' + 'MAM03106g[g]' | cytosol | - | - | -
'MAR08255' | 'MAM01607g[g]' + 'MAM03111g[g]' -> 'MAM01955g[g]' + 'MAM02039g[g]' + 'MAM03106g[g]' | cytosol | - | - | -
'MAR07442' | 'MAM01592g[g]' + 'MAM01607g[g]' -> 'MAM01590g[g]' + 'MAM02039g[g]' + 'MAM02304g[g]' | cytosol | - | - | -
'MAR07443' | 'MAM02304g[g]' + 'MAM03107g[g]' -> 'MAM02039g[g]' + 'MAM02306g[g]' + 'MAM03106g[g]' | cytosol | - | - | -
'MAR07444' | 'MAM02306g[g]' + 'MAM03111g[g]' -> 'MAM02039g[g]' + 'MAM02307g[g]' + 'MAM03106g[g]' | cytosol | - | - | -
'MAR07445' | 'MAM02307g[g]' + 'MAM03107g[g]' -> 'MAM02039g[g]' + 'MAM02308g[g]' + 'MAM03106g[g]' | cytosol | - | - | -
'MAR07446' | 'MAM02308g[g]' + 'MAM03111g[g]' -> 'MAM02039g[g]' + 'MAM02309g[g]' + 'MAM03106g[g]' | cytosol | - | - | -
'MAR07447' | 'MAM02309g[g]' + 'MAM02682g[g]' -> 'MAM02039g[g]' + 'MAM02310g[g]' + 'MAM02681g[g]' | cytosol | - | - | -
'MAR07448' | 'MAM02310g[g]' + 'MAM03107g[g]' -> 'MAM02039g[g]' + 'MAM02311g[g]' + 'MAM03106g[g]' | cytosol | - | - | -
'MAR07449' | 'MAM02311g[g]' + 'MAM03111g[g]' -> 'MAM02039g[g]' + 'MAM02312g[g]' + 'MAM03106g[g]' | cytosol | - | - | -
'MAR07450' | 'MAM02312g[g]' + 'MAM02682g[g]' -> 'MAM02039g[g]' + 'MAM02313g[g]' + 'MAM02681g[g]' | cytosol | - | - | -
'MAR07451' | 'MAM02313g[g]' + 'MAM03107g[g]' -> 'MAM02039g[g]' + 'MAM02305g[g]' + 'MAM03106g[g]' | cytosol | - | - | -
'MAR07452' | 'MAM02305g[g]' + 'MAM02682g[g]' -> 'MAM02039g[g]' + 'MAM02288g[g]' + 'MAM02681g[g]' | cytosol | - | - | -
'MAR08254' | 'MAM02960g[g]' + 'MAM03111g[g]' -> 'MAM01954g[g]' + 'MAM02039g[g]' + 'MAM03106g[g]' | cytosol | - | - | -
'MAR08147' | 'MAM01972g[g]' + 'MAM03107g[g]' -> 'MAM02039g[g]' + 'MAM02328g[g]' + 'MAM03106g[g]' | cytosol | - | - | -
'MAR08148' | 'MAM02328g[g]' + 'MAM03107g[g]' -> 'MAM01960g[g]' + 'MAM02039g[g]' + 'MAM03106g[g]' | cytosol | - | - | -
'MAR08149' | 'MAM01960g[g]' + 'MAM03110g[g]' -> 'MAM01959g[g]' + 'MAM02039g[g]' + 'MAM03106g[g]' | cytosol | - | - | -
'MAR08150' | 'MAM01959g[g]' + 'MAM03107g[g]' -> 'MAM01912g[g]' + 'MAM02039g[g]' + 'MAM03106g[g]' | cytosol | - | - | -
'MAR08151' | 'MAM01912g[g]' + 'MAM03111g[g]' -> 'MAM01956g[g]' + 'MAM02039g[g]' + 'MAM03106g[g]' | cytosol | - | - | -
'MAR08152' | 'MAM01956g[g]' + 'MAM03107g[g]' -> 'MAM01919g[g]' + 'MAM02039g[g]' + 'MAM03106g[g]' | cytosol | - | - | -
'MAR08155' | 'MAM01592g[g]' + 'MAM01912g[g]' -> 'MAM01590g[g]' + 'MAM02039g[g]' + 'MAM02905g[g]' | cytosol | - | - | -
'MAR08156' | 'MAM01592g[g]' + 'MAM02905g[g]' -> 'MAM01590g[g]' + 'MAM02039g[g]' + 'MAM02902g[g]' | cytosol | - | - | -
'MAR08159' | 'MAM01592g[g]' + 'MAM02905g[g]' -> 'MAM01590g[g]' + 'MAM02039g[g]' + 'MAM02903g[g]' | cytosol | - | - | -
'MAR08162' | 'MAM01592g[g]' + 'MAM02905g[g]' -> 'MAM01590g[g]' + 'MAM01711g[g]' + 'MAM02039g[g]' | cytosol | - | - | -
'MAR08221' | 'MAM01912g[g]' + 'MAM01950g[g]' -> 'MAM01861g[g]' + 'MAM01948g[g]' + 'MAM02039g[g]' | cytosol | - | - | -
'MAR08194' | 'MAM01959g[g]' + 'MAM02525g[g]' -> 'MAM01391g[g]' + 'MAM02040g[g]' | cytosol | - | - | -
'MAR08085' | 'MAM01433g[g]' + 'MAM02040g[g]' -> 'MAM02016g[g]' + 'MAM02039g[g]' | cytosol | - | - | -
'MAR08087' | 'MAM01419g[g]' + 'MAM02040g[g]' -> 'MAM01334g[g]' + 'MAM02039g[g]' | cytosol | - | - | -
'MAR07308' | 'MAM00153g[g]' + 'MAM02040g[g]' -> 'MAM00150g[g]' + 'MAM02453g[g]' | cytosol | - | - | -
'MAR07310' | 'MAM00150g[g]' + 'MAM02040g[g]' -> 'MAM00146g[g]' + 'MAM02453g[g]' | cytosol | - | - | -
'MAR07315' | 'MAM00146g[g]' + 'MAM02040g[g]' -> 'MAM00145g[g]' + 'MAM02453g[g]' | cytosol | - | - | -
'MAR07320' | 'MAM00145g[g]' + 'MAM02040g[g]' -> 'MAM00142g[g]' + 'MAM02453g[g]' | cytosol | - | - | -
'MAR07323' | 'MAM00142g[g]' + 'MAM03111g[g]' -> 'MAM02039g[g]' + 'MAM02598g[g]' + 'MAM03106g[g]' | cytosol | - | - | -
'MAR07324' | 2 'MAM02040g[g]' + 'MAM02598g[g]' -> 2 'MAM02453g[g]' + 'MAM02597g[g]' | cytosol | - | - | -
'MAR07325' | 'MAM02597g[g]' + 'MAM03111g[g]' -> 'MAM02039g[g]' + 'MAM02507g[g]' + 'MAM03106g[g]' | cytosol | - | - | -
'MAR07326' | 'MAM02507g[g]' + 'MAM03111g[g]' -> 'MAM02039g[g]' + 'MAM02510g[g]' + 'MAM03106g[g]' | cytosol | - | - | -
'MAR08693' | 'MAM02507g[g]' + 'MAM03111g[g]' -> 'MAM02039g[g]' + 'MAM02512g[g]' + 'MAM03106g[g]' | cytosol | - | - | -
'MAR08694' | 'MAM02512g[g]' + 'MAM03111g[g]' -> 'MAM02039g[g]' + 'MAM02515g[g]' + 'MAM03106g[g]' | cytosol | - | - | -
'MAR07313' | 'MAM00150g[g]' + 'MAM02040g[g]' -> 'MAM00149g[g]' + 'MAM02453g[g]' | cytosol | - | - | -
'MAR07319' | 'MAM00149g[g]' + 'MAM02040g[g]' -> 'MAM00145g[g]' + 'MAM02453g[g]' | cytosol | - | - | -
'MAR07309' | 'MAM00153g[g]' + 'MAM02040g[g]' -> 'MAM00152g[g]' + 'MAM02453g[g]' | cytosol | - | - | -
'MAR07314' | 'MAM00152g[g]' + 'MAM02040g[g]' -> 'MAM00149g[g]' + 'MAM02453g[g]' | cytosol | - | - | -
'MAR07311' | 'MAM00151g[g]' + 'MAM02040g[g]' -> 'MAM00147g[g]' + 'MAM02453g[g]' | cytosol | - | - | -
'MAR07316' | 'MAM00147g[g]' + 'MAM02040g[g]' -> 'MAM00143g[g]' + 'MAM02453g[g]' | cytosol | - | - | -
'MAR07321' | 'MAM00143g[g]' + 'MAM02040g[g]' -> 'MAM00142g[g]' + 'MAM02453g[g]' | cytosol | - | - | -
'MAR07312' | 'MAM00151g[g]' + 'MAM02040g[g]' -> 'MAM00148g[g]' + 'MAM02453g[g]' | cytosol | - | - | -
'MAR07317' | 'MAM00148g[g]' + 'MAM02040g[g]' -> 'MAM00143g[g]' + 'MAM02453g[g]' | cytosol | - | - | -
'MAR07318' | 'MAM00148g[g]' + 'MAM02040g[g]' -> 'MAM00144g[g]' + 'MAM02453g[g]' | cytosol | - | - | -
'MAR07322' | 'MAM00144g[g]' + 'MAM02040g[g]' -> 'MAM00142g[g]' + 'MAM02453g[g]' | cytosol | - | - | -
'MAR08242' | 'MAM02040g[g]' + 'MAM02908g[g]' -> 'MAM01430g[g]' + 'MAM02039g[g]' + 'MAM02738g[g]' | cytosol | - | - | -
'MAR08523' | 'MAM02040g[g]' + 'MAM02684g[g]' -> 'MAM01513g[g]' + 'MAM02039g[g]' + 'MAM02728g[g]' | cytosol | - | - | -
'MAR07216' | 4 'MAM02040g[g]' + 'MAM02095g[g]' + 4 'MAM02682g[g]' -> 4 'MAM01252g[g]' + 4 'MAM02039g[g]' + 'MAM02082g[g]' + 4 'MAM02681g[g]' | cytosol | - | - | -
'MAR07217' | 'MAM02082g[g]' -> 'MAM02083g[g]' | cytosol | - | - | -
'MAR07218' | 'MAM02083g[g]' + 2 'MAM02682g[g]' -> 2 'MAM02039g[g]' + 'MAM02084g[g]' + 2 'MAM02681g[g]' | cytosol | - | - | -
'MAR07219' | 'MAM02084g[g]' + 3 'MAM02682g[g]' -> 3 'MAM02039g[g]' + 'MAM02085g[g]' + 3 'MAM02681g[g]' | cytosol | - | - | -
'MAR07220' | 'MAM02085g[g]' + 'MAM02682g[g]' -> 'MAM02039g[g]' + 'MAM02086g[g]' + 'MAM02681g[g]' | cytosol | - | - | -
'MAR07221' | 'MAM02086g[g]' + 'MAM02682g[g]' -> 'MAM02039g[g]' + 'MAM02087g[g]' + 'MAM02681g[g]' | cytosol | - | - | -
'MAR07222' | 'MAM02087g[g]' + 'MAM02682g[g]' -> 'MAM02039g[g]' + 'MAM02054g[g]' + 'MAM02681g[g]' | cytosol | - | - | -
'MAR04892' | 'MAM02040c[c]' <-> 'MAM02040g[g]' | cytosol | - | - | -
'MAR08198' | 'MAM01959g[g]' + 'MAM03110g[g]' -> 'MAM01324g[g]' + 'MAM02039g[g]' + 'MAM03106g[g]' | cytosol | - | - | -
'MAR08199' | 'MAM01324c[c]' <-> 'MAM01324g[g]' | cytosol | - | - | -
'MAR08249' | 'MAM01960g[g]' + 'MAM03107g[g]' -> 'MAM01920g[g]' + 'MAM02039g[g]' + 'MAM03106g[g]' | cytosol | - | - | -
'MAR08250' | 'MAM01920g[g]' + 'MAM03107g[g]' -> 'MAM01918g[g]' + 'MAM02039g[g]' + 'MAM03106g[g]' | cytosol | - | - | -
'MAR08251' | 'MAM01918g[g]' + 'MAM03107g[g]' -> 'MAM01917g[g]' + 'MAM02039g[g]' + 'MAM03106g[g]' | cytosol | - | - | -
'MAR08165' | 'MAM02328g[g]' + 'MAM03110g[g]' -> 'MAM01905g[g]' + 'MAM02039g[g]' + 'MAM03106g[g]' | cytosol | - | - | -
'MAR08166' | 'MAM01905g[g]' + 'MAM03107g[g]' -> 'MAM01904g[g]' + 'MAM02039g[g]' + 'MAM03106g[g]' | cytosol | - | - | -
'MAR08167' | 'MAM01592g[g]' + 'MAM01904g[g]' -> 'MAM01590g[g]' + 'MAM02010g[g]' + 'MAM02039g[g]' | cytosol | - | - | -
'MAR08168' | 'MAM01592g[g]' + 'MAM02010g[g]' -> 'MAM01590g[g]' + 'MAM01942g[g]' + 'MAM02039g[g]' | cytosol | - | - | -
'MAR08169' | 'MAM01592g[g]' + 'MAM01942g[g]' -> 'MAM01590g[g]' + 'MAM02029g[g]' + 'MAM02039g[g]' | cytosol | - | - | -
'MAR08170' | 'MAM01592g[g]' + 'MAM02029g[g]' -> 'MAM01590g[g]' + 'MAM02024g[g]' + 'MAM02039g[g]' | cytosol | - | - | -
'MAR08171' | 'MAM01592g[g]' + 'MAM02010g[g]' -> 'MAM01590g[g]' + 'MAM01945g[g]' + 'MAM02039g[g]' | cytosol | - | - | -
'MAR08172' | 'MAM01592g[g]' + 'MAM01905g[g]' -> 'MAM01590g[g]' + 'MAM02014g[g]' + 'MAM02039g[g]' | cytosol | - | - | -
'MAR08173' | 'MAM02014g[g]' + 'MAM03107g[g]' -> 'MAM02009g[g]' + 'MAM02039g[g]' + 'MAM03106g[g]' | cytosol | - | - | -
'MAR08174' | 'MAM01592g[g]' + 'MAM02009g[g]' -> 'MAM01590g[g]' + 'MAM01944g[g]' + 'MAM02039g[g]' | cytosol | - | - | -
'MAR08184' | 'MAM01592g[g]' + 'MAM02328g[g]' -> 'MAM01590g[g]' + 'MAM02015g[g]' + 'MAM02039g[g]' | cytosol | - | - | -
'MAR08179' | 'MAM01592g[g]' + 'MAM02015g[g]' -> 'MAM01590g[g]' + 'MAM01947g[g]' + 'MAM02039g[g]' | cytosol | - | - | -
'MAR08180' | 'MAM01592g[g]' + 'MAM01947g[g]' -> 'MAM01590g[g]' + 'MAM02033g[g]' + 'MAM02039g[g]' | cytosol | - | - | -
'MAR08192' | 'MAM02033g[g]' + 'MAM03110g[g]' -> 'MAM02032g[g]' + 'MAM02039g[g]' + 'MAM03106g[g]' | cytosol | - | - | -
'MAR08187' | 'MAM02032g[g]' + 'MAM03107g[g]' -> 'MAM02031g[g]' + 'MAM02039g[g]' + 'MAM03106g[g]' | cytosol | - | - | -
'MAR08176' | 'MAM01592g[g]' + 'MAM02031g[g]' -> 'MAM01590g[g]' + 'MAM02025g[g]' + 'MAM02039g[g]' | cytosol | - | - | -
'MAR08177' | 'MAM01592g[g]' + 'MAM02025g[g]' -> 'MAM01590g[g]' + 'MAM02018g[g]' + 'MAM02039g[g]' | cytosol | - | - | -
'MAR08183' | 'MAM01592g[g]' + 'MAM02025g[g]' -> 'MAM01590g[g]' + 'MAM02019g[g]' + 'MAM02039g[g]' | cytosol | - | - | -
'MAR08228' | 'MAM01261g[g]' + 'MAM02033g[g]' -> 'MAM01245g[g]' + 'MAM01597g[g]' | cytosol | - | - | -
'MAR08191' | 'MAM01947g[g]' + 'MAM03110g[g]' -> 'MAM01946g[g]' + 'MAM02039g[g]' + 'MAM03106g[g]' | cytosol | - | - | -
'MAR08186' | 'MAM01946g[g]' + 'MAM03107g[g]' -> 'MAM01943g[g]' + 'MAM02039g[g]' + 'MAM03106g[g]' | cytosol | - | - | -
'MAR08189' | 'MAM01592g[g]' + 'MAM01943g[g]' -> 'MAM01590g[g]' + 'MAM02030g[g]' + 'MAM02039g[g]' | cytosol | - | - | -
'MAR08181' | 'MAM01592g[g]' + 'MAM02030g[g]' -> 'MAM01590g[g]' + 'MAM02023g[g]' + 'MAM02039g[g]' | cytosol | - | - | -
'MAR08226' | 'MAM01261g[g]' + 'MAM01947g[g]' -> 'MAM01244g[g]' + 'MAM01597g[g]' | cytosol | - | - | -
'MAR08190' | 'MAM02015g[g]' + 'MAM03110g[g]' -> 'MAM02011g[g]' + 'MAM02039g[g]' + 'MAM03106g[g]' | cytosol | - | - | -
'MAR08185' | 'MAM02011g[g]' + 'MAM03107g[g]' -> 'MAM02008g[g]' + 'MAM02039g[g]' + 'MAM03106g[g]' | cytosol | - | - | -
'MAR08188' | 'MAM01592g[g]' + 'MAM02008g[g]' -> 'MAM01590g[g]' + 'MAM01941g[g]' + 'MAM02039g[g]' | cytosol | - | - | -
'MAR08182' | 'MAM01592g[g]' + 'MAM01941g[g]' -> 'MAM01590g[g]' + 'MAM02028g[g]' + 'MAM02039g[g]' | cytosol | - | - | -
'MAR08275' | 'MAM02328g[g]' + 'MAM03111g[g]' -> 'MAM02039g[g]' + 'MAM02346g[g]' + 'MAM03106g[g]' | cytosol | - | - | -
'MAR08276' | 'MAM02346g[g]' + 'MAM03107g[g]' -> 'MAM02039g[g]' + 'MAM02347g[g]' + 'MAM03106g[g]' | cytosol | - | - | -
'MAR08262' | 'MAM01950g[g]' + 'MAM02347g[g]' -> 'MAM01948g[g]' + 'MAM02039g[g]' + 'MAM03092g[g]' | cytosol | - | - | -
'MAR08263' | 'MAM03092g[g]' + 'MAM03110g[g]' -> 'MAM02039g[g]' + 'MAM03090g[g]' + 'MAM03106g[g]' | cytosol | - | - | -
'MAR08264' | 'MAM01950g[g]' + 'MAM03090g[g]' -> 'MAM01850g[g]' + 'MAM01948g[g]' + 'MAM02039g[g]' | cytosol | - | - | -
'MAR08267' | 'MAM03092g[g]' + 'MAM03107g[g]' -> 'MAM02039g[g]' + 'MAM03091g[g]' + 'MAM03106g[g]' | cytosol | - | - | -
'MAR08268' | 'MAM01950g[g]' + 'MAM03091g[g]' -> 'MAM01859g[g]' + 'MAM01948g[g]' + 'MAM02039g[g]' | cytosol | - | - | -
'MAR08271' | 'MAM01950g[g]' + 'MAM03092g[g]' -> 'MAM01948g[g]' + 'MAM01999g[g]' + 'MAM02039g[g]' | cytosol | - | - | -
'MAR01118' | 'MAM01950g[g]' + 'MAM03092g[g]' -> 'MAM01948g[g]' + 'MAM02039g[g]' + 'MAM03578g[g]' | cytosol | - | - | -
'MAR08318' | 'MAM01592g[g]' + 'MAM02347g[g]' -> 'MAM01264g[g]' + 'MAM01590g[g]' + 'MAM02039g[g]' | cytosol | - | - | -
'MAR08319' | 'MAM01264g[g]' + 'MAM01950g[g]' -> 'MAM01948g[g]' + 'MAM02039g[g]' + 'MAM02198g[g]' | cytosol | - | - | -
'MAR08277' | 'MAM02346g[g]' + 'MAM03107g[g]' -> 'MAM02039g[g]' + 'MAM02330g[g]' + 'MAM03106g[g]' | cytosol | - | - | -
'MAR08278' | 'MAM02330g[g]' + 'MAM03111g[g]' -> 'MAM02039g[g]' + 'MAM02593g[g]' + 'MAM03106g[g]' | cytosol | - | - | -
'MAR08279' | 'MAM02593g[g]' + 'MAM03107g[g]' -> 'MAM02039g[g]' + 'MAM02594c[c]' + 'MAM03106g[g]' | cytosol | - | - | -
'MAR00081' | 'MAM02593g[g]' + 'MAM03107g[g]' -> 'MAM02039g[g]' + 'MAM02594g[g]' + 'MAM03106g[g]' | cytosol | - | - | -
'MAR08291' | 'MAM01950g[g]' + 'MAM02594g[g]' -> 'MAM01948g[g]' + 'MAM02039g[g]' + 'MAM03137g[g]' | cytosol | - | - | -
'MAR08292' | 'MAM03110g[g]' + 'MAM03137g[g]' -> 'MAM01263g[g]' + 'MAM02039g[g]' + 'MAM03106g[g]' | cytosol | - | - | -
'MAR08293' | 'MAM01263g[g]' + 'MAM03107g[g]' -> 'MAM01908g[g]' + 'MAM02039g[g]' + 'MAM03106g[g]' | cytosol | - | - | -
'MAR08294' | 'MAM01908g[g]' + 'MAM01950g[g]' -> 'MAM01857g[g]' + 'MAM01948g[g]' + 'MAM02039g[g]' | cytosol | - | - | -
'MAR08295' | 'MAM01857g[g]' + 'MAM03110g[g]' -> 'MAM02039g[g]' + 'MAM03098g[g]' + 'MAM03106g[g]' | cytosol | - | - | -
'MAR08298' | 'MAM03107g[g]' + 'MAM03137g[g]' -> 'MAM01915g[g]' + 'MAM02039g[g]' + 'MAM03106g[g]' | cytosol | - | - | -
'MAR08330' | 'MAM01950g[g]' + 'MAM03137g[g]' -> 'MAM01855g[g]' + 'MAM01948g[g]' + 'MAM02039g[g]' | cytosol | - | - | -
'MAR08331' | 'MAM01855g[g]' + 'MAM01950g[g]' -> 'MAM01853g[g]' + 'MAM01948g[g]' + 'MAM02039g[g]' | cytosol | - | - | -
'MAR08305' | 'MAM02594g[g]' + 'MAM03111g[g]' -> 'MAM02039g[g]' + 'MAM02595g[g]' + 'MAM03106g[g]' | cytosol | - | - | -
'MAR08306' | 'MAM02595g[g]' + 'MAM03107g[g]' -> 'MAM02039g[g]' + 'MAM02596g[g]' + 'MAM03106g[g]' | cytosol | - | - | -
'MAR08307' | 'MAM01950g[g]' + 'MAM02596g[g]' -> 'MAM01858g[g]' + 'MAM01948g[g]' + 'MAM02039g[g]' | cytosol | - | - | -
'MAR08308' | 'MAM01858g[g]' + 'MAM01950g[g]' -> 'MAM01854g[g]' + 'MAM01948g[g]' + 'MAM02039g[g]' | cytosol | - | - | -
'MAR08309' | 'MAM01854g[g]' + 'MAM01950g[g]' -> 'MAM01852g[g]' + 'MAM01948g[g]' + 'MAM02039g[g]' | cytosol | - | - | -
'MAR08316' | 'MAM02594g[g]' + 'MAM03111g[g]' -> 'MAM01880g[g]' + 'MAM02039g[g]' + 'MAM03106g[g]' | cytosol | - | - | -
'MAR08317' | 'MAM01880g[g]' + 'MAM03107g[g]' -> 'MAM02039c[c]' + 'MAM02186c[c]' + 'MAM03106g[g]' | cytosol | - | - | -
'MAR08498' | 'MAM01256c[c]' + 'MAM02039c[c]' + 'MAM02555c[c]' + 'MAM02630c[c]' -> 'MAM02040c[c]' + 'MAM02148c[c]' + 'MAM02554c[c]' | cytosol | - | - | -
'MAR08587' | 'MAM02040c[c]' + 'MAM02450c[c]' -> 2 'MAM01965c[c]' | cytosol | - | - | -
'MAR05027' | 'MAM01965c[c]' <-> 'MAM01965r[r]' | cytosol | - | - | -
'MAR01378' | 'MAM01965e[e]' + 2 'MAM02039e[e]' <-> 'MAM01965c[c]' + 2 'MAM02039c[c]' | cytosol | - | - | -
'MAR08500' | 'MAM02039c[c]' + 'MAM02148c[c]' + 'MAM02555c[c]' -> 'MAM02554c[c]' + 'MAM02771c[c]' | cytosol | - | - | -
'MAR04345' | 'MAM01052c[c]' + 'MAM02554c[c]' <-> 'MAM02039c[c]' + 'MAM02555c[c]' + 'MAM03118c[c]' | cytosol | - | - | -
'MAR08501' | 'MAM02039c[c]' + 'MAM02475c[c]' + 'MAM02555c[c]' -> 'MAM01715c[c]' + 'MAM02554c[c]' | cytosol | - | - | -
'MAR08509' | 'MAM01715c[c]' + 'MAM02039c[c]' + 'MAM02555c[c]' -> 'MAM02554c[c]' + 'MAM02771c[c]' | cytosol | - | - | -
'MAR04190' | 'MAM01365c[c]' + 'MAM02039c[c]' + 'MAM02555c[c]' + 'MAM02630c[c]' <-> 'MAM02040c[c]' + 'MAM02497c[c]' + 'MAM02554c[c]' | cytosol | - | - | -
'MAR04706' | 'MAM01843c[c]' + 'MAM02040c[c]' -> 'MAM01845c[c]' + 'MAM02751c[c]' | cytosol | - | - | -
'MAR04383' | 'MAM01845c[c]' <-> 'MAM02455c[c]' | cytosol | - | - | -
'MAR04385' | 'MAM02455c[c]' -> 'MAM02454c[c]' | cytosol | - | - | -
'MAR08371' | 'MAM02040c[c]' + 'MAM02455c[c]' + 'MAM02696c[c]' -> 'MAM00772c[c]' + 'MAM02751c[c]' | cytosol | - | - | -
'MAR04603' | 'MAM00639c[c]' + 'MAM02037c[c]' <-> 'MAM01669c[c]' + 'MAM02751c[c]' | cytosol | - | - | -
'MAR06366' | 'MAM01669c[c]' <-> 'MAM01669e[e]' | cytosol | - | - | -
'MAR04997' | 'MAM01669c[c]' -> 'MAM01669m[m]' | cytosol | - | - | -
'MAR04651' | 'MAM02038c[c]' + 'MAM02751c[c]' <-> 'MAM02037c[c]' + 'MAM02844c[c]' | cytosol | - | - | -
'MAR04985' | 'MAM02037c[c]' <-> 'MAM02037e[e]' | cytosol | - | - | -
'MAR04663' | 'MAM02751c[c]' + 'MAM03149c[c]' <-> 'MAM02844c[c]' + 'MAM03148c[c]' | cytosol | - | - | -
'MAR04579' | 'MAM02751c[c]' + 'MAM03123c[c]' <-> 'MAM02844c[c]' + 'MAM03118c[c]' | cytosol | - | - | -
'MAR08486' | 'MAM01280c[c]' + 'MAM02751c[c]' <-> 'MAM01279c[c]' + 'MAM02844c[c]' | cytosol | - | - | -
'MAR04847' | 'MAM01279c[c]' <-> 'MAM01279e[e]' | cytosol | - | - | -
'MAR08791' | 'MAM02039c[c]' + 'MAM02583c[c]' + 'MAM02844c[c]' <-> 'MAM02582c[c]' + 'MAM02751c[c]' | cytosol | - | - | -
'MAR04050' | 'MAM02039c[c]' + 'MAM02559c[c]' + 'MAM02751c[c]' <-> 'MAM01370c[c]' + 'MAM01420c[c]' | cytosol | - | - | -
'MAR04042' | 'MAM01370c[c]' + 'MAM02034c[c]' + 'MAM02167c[c]' -> 'MAM01282c[c]' + 'MAM01948c[c]' + 2 'MAM02039c[c]' + 'MAM02751c[c]' | cytosol | - | - | -
'MAR03967' | 'MAM01424c[c]' + 'MAM01948c[c]' <-> 'MAM01590c[c]' + 'MAM02034c[c]' | cytosol | - | - | -
'MAR08448' | 'MAM01424c[c]' + 'MAM01680c[c]' <-> 'MAM01590c[c]' + 'MAM01688c[c]' | cytosol | - | - | -
'MAR08465' | 2 'MAM01424c[c]' <-> 'MAM01590c[c]' + 'MAM01623c[c]' | cytosol | - | - | -
'MAR08467' | 'MAM01424c[c]' + 'MAM03106c[c]' <-> 'MAM01590c[c]' + 'MAM03130c[c]' | cytosol | - | - | -
'MAR08469' | 'MAM01424c[c]' + 'MAM01637c[c]' <-> 'MAM01590c[c]' + 'MAM01642c[c]' | cytosol | - | - | -
'MAR08471' | 'MAM01424c[c]' + 'MAM01643c[c]' <-> 'MAM01590c[c]' + 'MAM01645c[c]' | cytosol | - | - | -
'biomass_mac' | 0.396559 'MAM01307c[c]' + 0.011499 'MAM03419c[c]' + 0.048664 'MAM01334c[c]' + 0.325725 'MAM01365c[c]' + 0.215408 'MAM01369c[c]' + 0.282759 'MAM01370c[c]' + 25.1735 'MAM01371c[c]' + 0.020931 'MAM01450c[c]' + 0.042373 'MAM01590c[c]' + 0.127154 'MAM01628c[c]' + 0.003668 'MAM00240c[c]' + 0.021495 'MAM01639c[c]' + 0.014937 'MAM01644c[c]' + 0.014937 'MAM01686c[c]' + 0.021495 'MAM01752c[c]' + 0.280437 'MAM01975c[c]' + 0.424429 'MAM01974c[c]' + 0.366948 'MAM01986c[c]' + 0.528028 'MAM01992c[c]' + 0.043711 'MAM02016c[c]' + 25.1735 'MAM02040c[c]' + 0.004851 'MAM02674c[c]' + 0.001222 'MAM02675c[c]' + 0.153863 'MAM02125c[c]' + 0.259535 'MAM02184c[c]' + 0.580614 'MAM02360c[c]' + 0.351852 'MAM02426c[c]' + 0.126574 'MAM02471c[c]' + 0.004737 'MAM02938c[c]' + 0.003853 'MAM02646c[c]' + 0.003742 'MAM02750c[c]' + 0.031527 'MAM02684c[c]' + 0.021107 'MAM02685c[c]' + 0.008918 'MAM02715c[c]' + 0.214247 'MAM02724c[c]' + 0.346627 'MAM02770c[c]' + 0.001025 'MAM02808c[c]' + 0.476684 'MAM02896c[c]' + 0.00705 'MAM02908c[c]' + 0.002742 'MAM02959c[c]' + 0.303661 'MAM02993c[c]' + 0.069674 'MAM03089c[c]' + 0.001362 'MAM02494c[c]' + 0.156185 'MAM03101c[c]' + 0.046025 'MAM03114c[c]' + 0.347207 'MAM03135c[c]' -> 25.1735 'MAM01285c[c]' + 25.1735 'MAM02039c[c]' + 25.1735 'MAM02751c[c]' | cytosol | - | - | -
'MAR04105' | 'MAM02039c[c]' + 'MAM02444c[c]' -> 'MAM01261c[c]' + 'MAM01596c[c]' | cytosol | - | - | -
'MAR01437' | 'MAM01255c[c]' + 'MAM01261c[c]' + 'MAM02040c[c]' -> 'MAM01597c[c]' + 'MAM02039c[c]' + 'MAM02131c[c]' | cytosol | - | - | -
'MAR00275' | 'MAM00104c[c]' + 'MAM01371c[c]' + 'MAM01597c[c]' -> 'MAM00106c[c]' + 'MAM01334c[c]' + 'MAM02759c[c]' | cytosol | - | - | -
'MAR00226' | 'MAM01334c[c]' + 'MAM02677c[c]' + 'MAM02759c[c]' -> 'MAM01371c[c]' + 'MAM01597c[c]' + 'MAM02675c[c]' | cytosol | - | - | -
'MAR04641' | 'MAM01371c[c]' + 'MAM01673c[c]' -> 'MAM01285c[c]' + 'MAM01755c[c]' + 'MAM02039c[c]' | cytosol | - | - | -
'MAR04642' | 'MAM01755c[c]' + 'MAM02040c[c]' -> 'MAM01673c[c]' + 'MAM02751c[c]' | cytosol | - | - | -
'MAR04680' | 'MAM00639c[c]' + 'MAM03118c[c]' <-> 'MAM01673c[c]' + 'MAM02751c[c]' | cytosol | - | - | -
'MAR05008' | 'MAM01673c[c]' <-> 'MAM01673e[e]' | cytosol | - | - | -
'MAR04485' | 'MAM00639c[c]' + 'MAM02997c[c]' <-> 'MAM02751c[c]' + 'MAM02996c[c]' | cytosol | - | - | -
'MAR05384' | 'MAM01116c[c]' + 'MAM02751c[c]' -> 'MAM01279c[c]' + 'MAM02481c[c]' | cytosol | - | - | -
'MAR04662' | 'MAM02584c[c]' + 'MAM02751c[c]' -> 'MAM02039c[c]' + 'MAM02586c[c]' + 'MAM02844c[c]' | cytosol | - | - | -
'MAR03931' | 'MAM02039c[c]' + 'MAM02555c[c]' + 'MAM02666c[c]' -> 'MAM02554c[c]' + 'MAM02990c[c]' | cytosol | - | - | -
'MAR04220' | 'MAM00788c[c]' + 'MAM02040c[c]' + 'MAM02554c[c]' <-> 'MAM02039c[c]' + 'MAM02319c[c]' + 'MAM02555c[c]' + 'MAM02630c[c]' | cytosol | - | - | -
'MAR04036' | 'MAM02039c[c]' + 'MAM02660c[c]' -> 'MAM01596c[c]' + 'MAM03114c[c]' | cytosol | - | - | -
'MAR03970' | 'MAM02040c[c]' + 'MAM03114c[c]' -> 'MAM02751c[c]' + 'MAM03123c[c]' | cytosol | - | - | -
'MAR05342' | 'MAM02039c[c]' + 'MAM02751c[c]' <-> 'MAM02039r[r]' + 'MAM02751r[r]' | cytosol | - | - | -
'MAR08344' | 'MAM01973r[r]' + 'MAM02039r[r]' + 'MAM02555r[r]' <-> 'MAM02378r[r]' + 'MAM02554r[r]' | cytosol | - | - | -
'MAR08346' | 'MAM02040r[r]' + 'MAM02379r[r]' <-> 'MAM02039r[r]' + 'MAM02378r[r]' | cytosol | - | - | -
'MAR08653' | 'MAM01961r[r]' + 'MAM02039r[r]' + 'MAM02553r[r]' <-> 'MAM01968r[r]' + 'MAM02552r[r]' | cytosol | - | - | -
'MAR04521' | 'MAM01968r[r]' + 'MAM02040r[r]' -> 'MAM01965r[r]' + 'MAM02751r[r]' | cytosol | - | - | -
'MAR03776' | 'MAM02040r[r]' + 'MAM02734r[r]' <-> 'MAM02735r[r]' + 'MAM02751r[r]' | cytosol | - | - | -
'MAR03004' | 'MAM01371r[r]' + 'MAM02735r[r]' -> 'MAM01285r[r]' + 'MAM02039r[r]' + 'MAM02734r[r]' | cytosol | - | - | -
'MAR04906' | 'MAM01285r[r]' + 'MAM01371c[c]' -> 'MAM01285c[c]' + 'MAM01371r[r]' | cytosol | - | - | -
'MAR01624' | 'MAM00752r[r]' + 'MAM01371r[r]' + 'MAM01597r[r]' -> 'MAM00616r[r]' + 'MAM01334r[r]' + 'MAM02759r[r]' | cytosol | - | - | -
'MAR04846' | 'MAM01334c[c]' + 'MAM01371r[r]' <-> 'MAM01334r[r]' + 'MAM01371c[c]' | cytosol | - | - | -
'MAR03811' | 'MAM01370c[c]' + 'MAM01371c[c]' + 'MAM01588c[c]' -> 'MAM01334c[c]' + 'MAM01366c[c]' + 'MAM02039c[c]' + 'MAM02759c[c]' | cytosol | - | - | -
'MAR00233' | 'MAM01191c[c]' + 'MAM01334c[c]' + 'MAM02759c[c]' -> 'MAM01197c[c]' + 'MAM01371c[c]' + 'MAM01597c[c]' | cytosol | - | - | -
'MAR03903' | 'MAM01370c[c]' + 'MAM01371c[c]' + 'MAM01975c[c]' + 'MAM02040c[c]' -> 'MAM01334c[c]' + 'MAM01369c[c]' + 'MAM01974c[c]' + 'MAM02039c[c]' + 'MAM02759c[c]' | cytosol | - | - | -
'MAR00237' | 'MAM01334c[c]' + 'MAM02101c[c]' + 'MAM02759c[c]' -> 'MAM01371c[c]' + 'MAM01597c[c]' + 'MAM02456c[c]' | cytosol | - | - | -
'MAR03875' | 'MAM01371c[c]' + 'MAM02040c[c]' + 'MAM02471c[c]' -> 'MAM02751c[c]' + 'MAM02759c[c]' + 'MAM02877c[c]' | cytosol | - | - | -
'MAR02351' | 'MAM02751c[c]' -> 'MAM02751e[e]' | cytosol | - | - | -
'MAR04910' | 3 'MAM02519e[e]' + 'MAM02751e[e]' -> 3 'MAM02519c[c]' + 'MAM02751c[c]' | cytosol | - | - | -
'MAR05432' | 'MAM02046c[c]' + 'MAM02519c[c]' -> 'MAM02046e[e]' + 'MAM02519e[e]' | cytosol | - | - | -
'MAR02396' | 'MAM01980c[c]' + 'MAM02046c[c]' + 'MAM00270e[e]' <-> 'MAM00270c[c]' + 'MAM01980e[e]' + 'MAM02046e[e]' | cytosol | - | - | -
'MAR02398' | 'MAM02046c[c]' + 'MAM02900c[c]' + 'MAM00270e[e]' <-> 'MAM00270c[c]' + 'MAM02046e[e]' + 'MAM02900e[e]' | cytosol | - | - | -
'MAR02400' | 'MAM02046c[c]' + 'MAM02901c[c]' + 'MAM00270e[e]' <-> 'MAM00270c[c]' + 'MAM02046e[e]' + 'MAM02901e[e]' | cytosol | - | - | -
'MAR02402' | 'MAM02026c[c]' + 'MAM02046c[c]' + 'MAM00270e[e]' <-> 'MAM00270c[c]' + 'MAM02026e[e]' + 'MAM02046e[e]' | cytosol | - | - | -
'MAR04120' | 2 'MAM02026e[e]' + 'MAM02041e[e]' -> 'MAM02027e[e]' + 2 'MAM02040e[e]' | cytosol | - | - | -
'MAR03989' | 'MAM02040e[e]' + 'MAM02450e[e]' -> 2 'MAM01965e[e]' | cytosol | - | - | -
'MAR08884' | 'MAM01965e[e]' + 2 'MAM02519e[e]' -> 'MAM01965c[c]' + 2 'MAM02519c[c]' | cytosol | - | - | -
'MAR05448' | 'MAM02046c[c]' + 2 'MAM02519c[c]' -> 'MAM02046e[e]' + 2 'MAM02519e[e]' | cytosol | - | - | -
'MAR09885' | 'MAM01830e[e]' + 'MAM02046c[c]' <-> 'MAM01830c[c]' + 'MAM02046e[e]' | cytosol | - | - | -
'MAR04655' | 'MAM01830c[c]' + 'MAM02555c[c]' <-> 'MAM01700c[c]' + 'MAM02554c[c]' | cytosol | - | - | -
'MAR04644' | 'MAM01045c[c]' + 'MAM01755c[c]' <-> 'MAM01700c[c]' + 'MAM01752c[c]' | cytosol | - | - | -
'MAR04333' | 'MAM01700c[c]' + 'MAM02039c[c]' + 'MAM02555c[c]' <-> 'MAM02554c[c]' + 'MAM02980c[c]' | cytosol | - | - | -
'MAR08546' | 'MAM00013c[c]' + 'MAM02039c[c]' + 'MAM02555c[c]' <-> 'MAM02554c[c]' + 'MAM02785c[c]' | cytosol | - | - | -
'MAR01495' | 'MAM00953c[c]' + 'MAM02554c[c]' -> 'MAM00809c[c]' + 'MAM01596c[c]' + 'MAM02039c[c]' + 'MAM02555c[c]' | cytosol | - | - | -
'MAR04472' | 'MAM02039c[c]' + 'MAM02555c[c]' + 'MAM02997c[c]' -> 'MAM01705c[c]' + 'MAM02554c[c]' | cytosol | - | - | -
'MAR04736' | 'MAM01705c[c]' + 'MAM02040c[c]' -> 'MAM00922c[c]' + 'MAM02039c[c]' | cytosol | - | - | -
'MAR04819' | 'MAM00922c[c]' + 'MAM02039c[c]' + 'MAM02040c[c]' -> 'MAM01596c[c]' + 'MAM01633c[c]' + 'MAM02578c[c]' | cytosol | - | - | -
'MAR07632' | 'MAM01413c[c]' + 4 'MAM02519e[e]' + 'MAM02578c[c]' -> 'MAM01413e[e]' + 4 'MAM02519c[c]' + 'MAM02578e[e]' | cytosol | - | - | -
'MAR01529' | 'MAM01413e[e]' + 4 'MAM02519c[c]' + 'MAM02579e[e]' <-> 'MAM01413c[c]' + 4 'MAM02519e[e]' + 'MAM02579c[c]' | cytosol | - | - | -
'MAR07629' | 'MAM01371c[c]' + 2 'MAM01413c[c]' + 'MAM02040c[c]' -> 'MAM01285c[c]' + 2 'MAM01413e[e]' + 'MAM02039c[c]' + 'MAM02751c[c]' | cytosol | - | - | -
'MAR10371' | 'MAM01413c[c]' + 'MAM02039e[e]' + 'MAM02132c[c]' <-> 'MAM01413e[e]' + 'MAM02039c[c]' + 'MAM02132e[e]' | cytosol | - | - | -
'MAR04608' | 'MAM00180c[c]' + 'MAM02040c[c]' <-> 'MAM02039c[c]' + 'MAM02559c[c]' | cytosol | - | - | -
'MAR04118' | 'MAM02027c[c]' + 'MAM02039c[c]' + 'MAM02555c[c]' -> 2 'MAM02026c[c]' + 'MAM02554c[c]' | cytosol | - | - | -
'MAR03853' | 'MAM02026c[c]' + 'MAM02475c[c]' -> 'MAM00168c[c]' | cytosol | - | - | -
'MAR03857' | 'MAM00168c[c]' + 'MAM02040c[c]' -> 'MAM01716c[c]' + 'MAM02026c[c]' + 'MAM02039c[c]' | cytosol | - | - | -
'MAR03935' | 'MAM01831c[c]' + 'MAM02026c[c]' <-> 'MAM02152c[c]' | cytosol | - | - | -
'MAR03933' | 'MAM01837c[c]' + 'MAM02039c[c]' + 'MAM02553c[c]' <-> 'MAM02152c[c]' + 'MAM02552c[c]' | cytosol | - | - | -
'MAR08503' | 'MAM02040c[c]' + 'MAM02329c[c]' + 'MAM02552c[c]' -> 2 'MAM02039c[c]' + 'MAM02403c[c]' + 'MAM02553c[c]' | cytosol | - | - | -
'MAR03819' | 'MAM00559c[c]' + 'MAM02039c[c]' + 'MAM02040c[c]' <-> 'MAM02374c[c]' | cytosol | - | - | -
'MAR03833' | 'MAM00559c[c]' + 2 'MAM02039c[c]' + 'MAM02555c[c]' -> 'MAM02554c[c]' + 'MAM02770c[c]' | cytosol | - | - | -
'MAR01505' | 'MAM00955c[c]' + 'MAM02554c[c]' -> 'MAM01067c[c]' + 'MAM01596c[c]' + 'MAM02039c[c]' + 'MAM02555c[c]' | cytosol | - | - | -
'MAR01509' | 'MAM01067c[c]' + 'MAM02039c[c]' + 'MAM02555c[c]' -> 'MAM02554c[c]' + 'MAM03158c[c]' | cytosol | - | - | -
'MAR08219' | 'MAM01699c[c]' + 'MAM02554c[c]' -> 'MAM01430c[c]' + 'MAM02039c[c]' + 'MAM02555c[c]' | cytosol | - | - | -
'MAR00736' | 'MAM01430c[c]' + 'MAM02684c[c]' -> 'MAM00235c[c]' + 'MAM02908c[c]' | cytosol | - | - | -
'MAR00625' | 'MAM00235c[c]' + 'MAM01425c[c]' -> 'MAM01590c[c]' + 'MAM02039c[c]' + 'MAM02684c[c]' | cytosol | - | - | -
'MAR03835' | 'MAM00559c[c]' + 2 'MAM02039c[c]' + 'MAM02553c[c]' -> 'MAM02552c[c]' + 'MAM02770c[c]' | cytosol | - | - | -
'MAR08507' | 'MAM02552c[c]' + 'MAM02771c[c]' -> 'MAM01715c[c]' + 'MAM02039c[c]' + 'MAM02553c[c]' | cytosol | - | - | -
'MAR04073' | 'MAM02039c[c]' + 'MAM02877c[c]' -> 'MAM01596c[c]' + 'MAM02870c[c]' | cytosol | - | - | -
'MAR04075' | 'MAM02812c[c]' + 'MAM02870c[c]' -> 'MAM01116c[c]' + 'MAM02039c[c]' + 'MAM02923c[c]' | cytosol | - | - | -
'MAR04583' | 'MAM01619c[c]' + 'MAM02039c[c]' + 'MAM02871c[c]' <-> 'MAM02036c[c]' + 'MAM02877c[c]' | cytosol | - | - | -
'MAR03901' | 'MAM01986c[c]' + 'MAM02877c[c]' -> 'MAM02039c[c]' + 'MAM02871c[c]' + 'MAM02880c[c]' | cytosol | - | - | -
'MAR04428' | 'MAM02039c[c]' + 'MAM02125c[c]' -> 'MAM01596c[c]' + 'MAM02124c[c]' | cytosol | - | - | -
'MAR04429' | 'MAM02124c[c]' + 'MAM02877c[c]' -> 'MAM02039c[c]' + 'MAM02601c[c]' + 'MAM02871c[c]' | cytosol | - | - | -
'MAR06980' | 'MAM00789c[c]' + 'MAM02039c[c]' -> 'MAM01034c[c]' + 'MAM01986c[c]' | cytosol | - | - | -
'MAR03845' | 'MAM02896c[c]' + 'MAM02980c[c]' <-> 'MAM01045c[c]' + 'MAM01986c[c]' + 'MAM02040c[c]' | cytosol | - | - | -
'MAR04442' | 'MAM01044c[c]' + 'MAM02555c[c]' <-> 'MAM01045c[c]' + 'MAM02554c[c]' | cytosol | - | - | -
'MAR04446' | 'MAM01045c[c]' + 2 'MAM02039c[c]' + 'MAM02555c[c]' -> 'MAM01115c[c]' + 'MAM02554c[c]' | cytosol | - | - | -
'MAR03917' | 'MAM01115c[c]' + 'MAM02133c[c]' -> 'MAM02039c[c]' + 'MAM02471c[c]' + 'MAM02980c[c]' | cytosol | - | - | -
'MAR08091' | 'MAM00788c[c]' + 'MAM02039c[c]' -> 'MAM00786c[c]' + 'MAM01596c[c]' | cytosol | - | - | -
'MAR08092' | 'MAM00786c[c]' + 'MAM02630c[c]' -> 'MAM00949c[c]' + 'MAM02039c[c]' + 'MAM02041c[c]' + 'MAM02578c[c]' | cytosol | - | - | -
'MAR08566' | 'MAM02039c[c]' + 'MAM02460c[c]' + 'MAM02555c[c]' + 'MAM02630c[c]' -> 'MAM01161c[c]' + 'MAM02040c[c]' + 'MAM02554c[c]' | cytosol | - | - | -
'MAR08727' | 'MAM02040c[c]' + 'MAM03109c[c]' -> 'MAM01684c[c]' + 2 'MAM02039c[c]' + 'MAM03114c[c]' | cytosol | - | - | -
'MAR06988' | 2 'MAM02039c[c]' + 'MAM02041c[c]' + 2 'MAM02174c[c]' -> 2 'MAM02040c[c]' + 'MAM02175c[c]' | cytosol | - | - | -
'MAR08729' | 'MAM02040c[c]' + 'MAM03109c[c]' -> 'MAM01973c[c]' + 'MAM02039c[c]' + 'MAM03106c[c]' | cytosol | - | - | -
'MAR08887' | 'MAM01973c[c]' + 'MAM02039c[c]' <-> 'MAM01973l[l]' + 'MAM02039l[l]' | cytosol | - | - | -
'MAR08201' | 'MAM01324l[l]' + 'MAM02039l[l]' + 'MAM03106l[l]' -> 'MAM01959l[l]' + 'MAM03110l[l]' | cytosol | - | - | -
'MAR07469' | 'MAM02039l[l]' + 'MAM03000l[l]' + 'MAM03106l[l]' -> 'MAM00205l[l]' + 'MAM03110l[l]' | cytosol | - | - | -
'MAR07432' | 'MAM00205g[g]' <-> 'MAM00205l[l]' | cytosol | - | - | -
'MAR07196' | 'MAM02039c[c]' + 'MAM02543c[c]' <-> 'MAM02039l[l]' + 'MAM02543l[l]' | cytosol | - | - | -
'MAR08908' | 'MAM02039c[c]' + 'MAM02384c[c]' <-> 'MAM02039l[l]' + 'MAM02384l[l]' | cytosol | - | - | -
'MAR00066' | 'MAM01307l[l]' + 'MAM02039l[l]' <-> 'MAM01307c[c]' + 'MAM02039c[c]' | cytosol | - | - | -
'MAR08769' | 'MAM01307c[c]' + 'MAM02026c[c]' -> 'MAM00097e[e]' + 'MAM01626e[e]' | cytosol | - | - | -
'MAR08770' | 'MAM00097e[e]' -> 'MAM01127c[c]' + 'MAM01307c[c]' | cytosol | - | - | -
'MAR03889' | 'MAM01127c[c]' + 'MAM01371c[c]' + 2 'MAM02040c[c]' -> 'MAM01285c[c]' + 'MAM01974c[c]' + 'MAM02039c[c]' + 'MAM02751c[c]' | cytosol | - | - | -
'MAR06725' | 'MAM01306c[c]' + 'MAM02724c[c]' <-> 'MAM01974c[c]' + 'MAM02725c[c]' | cytosol | - | - | -
'MAR03912' | 'MAM01306c[c]' + 'MAM01628c[c]' <-> 'MAM01974c[c]' + 'MAM02464c[c]' | cytosol | - | - | -
'MAR08066' | 'MAM00920c[c]' + 'MAM01974c[c]' <-> 'MAM01306c[c]' + 'MAM02350c[c]' | cytosol | - | - | -
'MAR03747' | 'MAM01306c[c]' + 'MAM03135c[c]' -> 'MAM00824c[c]' + 'MAM01974c[c]' | cytosol | - | - | -
'MAR04324' | 'MAM01371c[c]' + 'MAM01628c[c]' + 'MAM01974c[c]' -> 'MAM01285c[c]' + 'MAM01927c[c]' + 'MAM02039c[c]' + 'MAM02751c[c]' | cytosol | - | - | -
'MAR04326' | 'MAM01371c[c]' + 'MAM01927c[c]' + 'MAM01986c[c]' -> 'MAM01285c[c]' + 'MAM02026c[c]' + 'MAM02039c[c]' + 'MAM02751c[c]' | cytosol | - | - | -
'MAR08530' | 'MAM01831c[c]' + 'MAM02026c[c]' + 'MAM02552c[c]' <-> 'MAM01837c[c]' + 'MAM02039c[c]' + 'MAM02553c[c]' | cytosol | - | - | -
'MAR03937' | 'MAM01837c[c]' + 'MAM02040c[c]' -> 'MAM01833c[c]' + 'MAM02026c[c]' + 'MAM02039c[c]' | cytosol | - | - | -
'MAR04338' | 'MAM01371c[c]' + 'MAM01833c[c]' + 'MAM02980c[c]' -> 'MAM00266c[c]' + 'MAM01285c[c]' + 'MAM02751c[c]' | cytosol | - | - | -
'MAR04814' | 'MAM00266c[c]' + 'MAM01304c[c]' <-> 'MAM01804c[c]' + 'MAM02980c[c]' | cytosol | - | - | -
'MAR03915' | 'MAM02877c[c]' + 'MAM02980c[c]' -> 'MAM01115c[c]' + 'MAM02871c[c]' | cytosol | - | - | -
'MAR03916' | 'MAM01115c[c]' <-> 'MAM01115e[e]' | cytosol | - | - | -
'MAR07683' | 'MAM01115c[c]' + 'MAM02147e[e]' <-> 'MAM01115e[e]' + 'MAM02147c[c]' | cytosol | - | - | -
'MAR00053' | 'MAM01115e[e]' + 'MAM02040c[c]' <-> 'MAM01115c[c]' + 'MAM02040e[e]' | cytosol | - | - | -
'MAR04837' | 'MAM02040e[e]' + 'MAM03039e[e]' -> 2 'MAM01965e[e]' | cytosol | - | - | -
'MAR08583' | 8 'MAM02040e[e]' + 'MAM02936e[e]' -> 8 'MAM01965e[e]' + 'MAM02937e[e]' | cytosol | - | - | -
'MAR08584' | 'MAM02040e[e]' + 'MAM02937e[e]' -> 'MAM01965e[e]' + 'MAM02450e[e]' | cytosol | - | - | -
'MAR08586' | 'MAM02450c[c]' <-> 'MAM02450e[e]' | cytosol | - | - | -
'MAR04303' | 'MAM02040e[e]' + 'MAM02945e[e]' -> 'MAM01840e[e]' + 'MAM01965e[e]' | cytosol | - | - | -
'MAR04321' | 'MAM01840c[c]' <-> 'MAM01840e[e]' | cytosol | - | - | -
'MAR04134' | 'MAM01948e[e]' + 'MAM02040e[e]' -> 'MAM02016e[e]' + 'MAM02039e[e]' + 'MAM02751e[e]' | cytosol | - | - | -
'MAR04450' | 'MAM02016e[e]' + 'MAM02040e[e]' -> 'MAM02038e[e]' + 'MAM02751e[e]' | cytosol | - | - | -
'MAR05037' | 'MAM02038c[c]' <-> 'MAM02038e[e]' | cytosol | - | - | -
'MAR05129' | 'MAM02038e[e]' + 'MAM02519e[e]' -> 'MAM02038c[c]' + 'MAM02519c[c]' | cytosol | - | - | -
'MAR07729' | 'MAM02038c[c]' <-> 'MAM02038l[l]' | cytosol | - | - | -
'MAR09889' | 'MAM02038e[e]' + 'MAM02039e[e]' <-> 'MAM02038c[c]' + 'MAM02039c[c]' | cytosol | - | - | -
'MAR07701' | 'MAM02039c[c]' + 'MAM02555c[c]' + 'MAM02630c[c]' -> 'MAM02041c[c]' + 'MAM02554c[c]' | cytosol | - | - | -